One subsystem of L_lactis_310 (DriesClose/Validation-PaRMMoSaHN), a genome-scale metabolic model of an organism or community that the file does not name: 6 reactions and 2 genes.

reaction | equation | compartment | EC | gene rule | PMID
D-glucose-6-phosphate aldose-ketose-isomerase | D-glucose-6-phosphate ⇌ D-fructose-6-phosphate | cytosol | 5.3.1.9 | MAHDIM_12300 | -
L-glutamine:D-fructose-6-phosphate isomerase (deaminating) | L-Glutamine + D-fructose-6-phosphate ⇌ L-Glutamate + D-Glucosamine phosphate | cytosol | 2.6.1.16, 5.3.1.19 | MAHDIM_06085 | -
L-glutamine:D-fructose-6-phosphate isomerase (deaminating) | L-Glutamine + 6-O-phosphonato-beta-D-fructofuranose ⇌ L-Glutamate + D-Glucosamine phosphate | cytosol | 2.6.1.16, 5.3.1.19 | MAHDIM_06085 | -
beta-D-Glucose 6-phosphate ketol-isomerase | beta-D-Glucose 6-phosphate ⇌ D-fructose-6-phosphate | cytosol | 5.3.1.9 | MAHDIM_12300 | -
alpha-D-Glucose 6-phosphate ketol-isomerase | D-glucose-6-phosphate ⇌ beta-D-Glucose 6-phosphate | cytosol | 5.3.1.9 | MAHDIM_12300 | -
alpha-D-Glucose 6-phosphate ketol-isomerase | 6-O-phosphonato-alpha-D-glucopyranose ⇌ 6-O-phosphonato-beta-D-fructofuranose | cytosol | 5.3.1.9 | MAHDIM_12300 | -

Subsystem: UDP-N-acetyl-D-galactosamine biosynthesis III